Pantothenate and CoA biosynthesis in Homo sapiens
Subsystem of blankName (saracardoso/Metabolic_Models), a genome-scale metabolic model of Homo sapiens. It holds 19 reactions and 15 genes.

- ATP + pantetheine => ADP + H+ + phosphopantetheine in the mitochondria. MAR04715 (EC 2.7.1.33, 2.7.1.34), encoded by PANK3 or PANK2 or PANK1 or PANK4. PMID 13163064, 15105273, 15659606. Closed in the default model.
- ATP + H+ + phosphopantetheine => dephospho-CoA + PPi in the mitochondria. MAR04734 (EC 2.7.7.3), encoded by COASY. PMID 11923312, 11994049, 13163064, 15893380.
- ATP + dephospho-CoA => ADP + CoA + H+ in the mitochondria. MAR04058 (EC 2.7.1.24), encoded by COASY. PMID 11923312, 11994049, 13163064, 15893380.
- (R)-4-phosphopantothenoyl-cysteine + ADP + H+ <=> ATP + N-pantothenoylcysteine in the mitochondria. MAR04731 (EC 2.7.1.33), encoded by PANK3 or PANK2 or PANK1 or PANK4. PMID 10625688, 13630913, 15105273, 15659606, 16040613.
- (R)-4-phosphopantothenoyl-cysteine + H+ => CO2 + phosphopantetheine in the mitochondria. MAR04733 (EC 4.1.1.36), encoded by PPCDC. PMID 11923312, 13630913, 15893380, 4459135, 6061681.
- CoA + H2O => dephospho-CoA + Pi in the lysosome. MAR07731 (EC 3.1.3.2), encoded by ACP2. Closed in the default model.
- ATP + dephospho-CoA => ADP + CoA + H+ in the cytosol. MAR03871 (EC 2.7.1.24), encoded by COASY. PMID 11923312, 11994049, 13163064, 15893380.
- [ACP] + H2O => apo-[ACP] + H+ + phosphopantetheine in the cytosol. MAR04498 (EC 3.1.4.14), no gene assigned. PMID 220505, 5671058.
- apo-[ACP] + CoA => [ACP] + H+ + PAP in the cytosol. MAR04500 (EC 2.7.8.-), encoded by AASDHPPT. PMID 12815048, 4561013.
- ATP + H+ + phosphopantetheine <=> dephospho-CoA + PPi in the cytosol. MAR04727 (EC 2.7.7.3), encoded by COASY. PMID 11923312, 11994049, 13163064, 15893380.
- dephospho-CoA + H2O => AMP + 2 H+ + phosphopantetheine in the cytosol. MAR04732 (EC 3.6.1.9), encoded by ENPP3 or ENPP1. PMID 11579996, 11946484. Closed in the default model.
- H2O + phosphopantetheine => pantetheine + Pi in the cytosol. MAR08792, no gene assigned. Closed in the default model.
- ATP + pantetheine => ADP + H+ + phosphopantetheine in the cytosol. MAR04714 (EC 2.7.1.33, 2.7.1.34), encoded by PANK3 or PANK2 or PANK1 or PANK4. PMID 13163064, 15105273, 15659606. Closed in the default model.
- H2O + pantetheine <=> cysteamine + pantothenate in the cytosol. MAR04717 (EC 3.5.1.92), encoded by VNN1 or VNN2. PMID 13163064.
- ATP + pantothenate => ADP + D-4-phosphopantothenate + H+ in the cytosol. MAR04718 (EC 2.7.1.33), encoded by PANK3 or PANK2 or PANK1 or PANK4. PMID 10625688, 11923312, 13630913, 15105273, 15659606, 15893380, 16040613, 17242360, 2995137, 2999132, 4337331, 7084227.
- CTP + cysteine + D-4-phosphopantothenate => (R)-4-phosphopantothenoyl-cysteine + CMP + H+ + PPi in the cytosol. MAR04723 (EC 6.3.2.5), encoded by PPCS. PMID 11923312, 12906824, 15893380.
- (R)-4-phosphopantothenoyl-cysteine + H+ => CO2 + phosphopantetheine in the cytosol. MAR04725 (EC 4.1.1.36), encoded by PPCDC. PMID 11923312, 13630913, 15893380, 4459135, 6061681.
- (R)-4-phosphopantothenoyl-cysteine + ADP + H+ <=> ATP + N-pantothenoylcysteine in the cytosol. MAR04730 (EC 2.7.1.33), encoded by PANK3 or PANK2 or PANK1 or PANK4. PMID 10625688, 13630913, 15105273, 15659606, 16040613.
- H+ + N-pantothenoylcysteine => CO2 + pantetheine in the cytosol. MAR04716 (EC 4.1.1.30), encoded by GCDH or SYCE2. PMID 13163064.

Genes: COASY, AASDHPPT, PANK3, PANK2, PANK1, PANK4, GCDH, SYCE2, VNN1, VNN2, PPCS, PPCDC, ENPP3, ENPP1, ACP2